A KEGG organism pathway
Organism: Neokomagataea tanensis (Prokaryotes > Bacteria > Alphaproteobacteria > Neokomagataea)
Derived from the reference map by orthology, which does not show that the pathway is active here.

Reaction sequence 1
1) Malonyl-[acyl-carrier protein] => Malonyl-[acp] methyl ester. S-Adenosyl-L-methionine + Malonyl-[acyl-carrier protein] <=> S-Adenosyl-L-homocysteine + Malonyl-[acp] methyl ester (R09543, EC 2.1.1.197). Catalysed by malonyl-CoA O-methyltransferase: D5366_06080.
2) Malonyl-[acp] methyl ester => 3-Ketoglutaryl-[acp] methyl ester. Malonyl-[acp] methyl ester + Malonyl-[acyl-carrier protein] <=> 3-Ketoglutaryl-[acp] methyl ester + CO2 + Acyl-carrier protein (R10115, EC 2.3.1.179). Catalysed by 3-oxoacyl-[acyl-carrier-protein] synthase II: fabF (D5366_02185).
3) 3-Ketoglutaryl-[acp] methyl ester => 3-Hydroxyglutaryl-[acp] methyl ester. 3-Ketoglutaryl-[acp] methyl ester + NADPH + H+ <=> 3-Hydroxyglutaryl-[acp] methyl ester + NADP+ (R10116, EC 1.1.1.100). Catalysed by 3-oxoacyl-[acyl-carrier protein] reductase: fabG (D5366_02195).
4) 3-Hydroxyglutaryl-[acp] methyl ester => Enoylglutaryl-[acp] methyl ester. 3-Hydroxyglutaryl-[acp] methyl ester <=> Enoylglutaryl-[acp] methyl ester + H2O (R10117, EC 4.2.1.59). Catalysed by 3-hydroxyacyl-[acyl-carrier-protein] dehydratase: fabZ (D5366_05930).
5) Enoylglutaryl-[acp] methyl ester => Glutaryl-[acp] methyl ester. Enoylglutaryl-[acp] methyl ester + NADPH + H+ <=> Glutaryl-[acp] methyl ester + NADP+ (R10118, EC 1.3.1.10). Catalysed by enoyl-[acyl-carrier protein] reductase I: fabI (D5366_09560).
6) Glutaryl-[acp] methyl ester => 3-Ketopimeloyl-[acp] methyl ester. Glutaryl-[acp] methyl ester + Malonyl-[acyl-carrier protein] <=> 3-Ketopimeloyl-[acp] methyl ester + CO2 + Acyl-carrier protein (R10119, EC 2.3.1.179). Catalysed by 3-oxoacyl-[acyl-carrier-protein] synthase II: fabF.
7) 3-Ketopimeloyl-[acp] methyl ester => 3-Hydroxypimeloyl-[acp] methyl ester. 3-Ketopimeloyl-[acp] methyl ester + NADPH + H+ <=> 3-Hydroxypimeloyl-[acp] methyl ester + NADP+ (R10120, EC 1.1.1.100). Catalysed by 3-oxoacyl-[acyl-carrier protein] reductase: fabG.
8) 3-Hydroxypimeloyl-[acp] methyl ester => Enoylpimeloyl-[acp] methyl ester. 3-Hydroxypimeloyl-[acp] methyl ester <=> Enoylpimeloyl-[acp] methyl ester + H2O (R10121, EC 4.2.1.59). Catalysed by 3-hydroxyacyl-[acyl-carrier-protein] dehydratase: fabZ.
9) Enoylpimeloyl-[acp] methyl ester => Pimeloyl-[acyl-carrier protein] methyl ester. Enoylpimeloyl-[acp] methyl ester + NADPH + H+ <=> Pimeloyl-[acyl-carrier protein] methyl ester + NADP+ (R10122, EC 1.3.1.10). Catalysed by enoyl-[acyl-carrier protein] reductase I: fabI.
10) Pimeloyl-[acyl-carrier protein] methyl ester => Pimeloyl-[acyl-carrier protein]. Pimeloyl-[acyl-carrier protein] methyl ester + H2O <=> Pimeloyl-[acyl-carrier protein] + Methanol (R09725, EC 3.1.1.85). Catalysed by pimeloyl-[acyl-carrier protein] methyl ester esterase: D5366_06085.

Reaction sequence 2
1) UMP <=> UDP. ATP + UMP <=> ADP + UDP (R00158, EC 2.7.4.22). Catalysed by uridylate kinase: D5366_05885.
2) UDP <=> UTP. ATP + UDP <=> ADP + UTP (R00156, EC 2.7.4.6). Catalysed by nucleoside-diphosphate kinase: D5366_06695.
3) UTP => CTP. ATP + UTP + Ammonia <=> ADP + Orthophosphate + CTP (R00571, EC 6.3.4.2). Catalysed by CTP synthase: D5366_10710. Alternatively: ATP + UTP + L-Glutamine + H2O <=> ADP + Orthophosphate + CTP + L-Glutamate (R00573, EC 6.3.4.2). Catalysed by CTP synthase: D5366_10710.
4) CTP <=> CDP. ATP + CDP <=> ADP + CTP (R00570, EC 2.7.4.6). Catalysed by nucleoside-diphosphate kinase: D5366_06695.

Reaction sequence 3
1) Pimeloyl-[acyl-carrier protein] => 8-Amino-7-oxononanoate. Pimeloyl-[acyl-carrier protein] + L-Alanine <=> 8-Amino-7-oxononanoate + Acyl-carrier protein + CO2 (R10124, EC 2.3.1.47). Catalysed by 8-amino-7-oxononanoate synthase: D5366_06090.
2) New starting compound: Pimeloyl-CoA => 8-Amino-7-oxononanoate. Pimeloyl-CoA + L-Alanine <=> 8-Amino-7-oxononanoate + CoA + CO2 (R03210, EC 2.3.1.47). Catalysed by 8-amino-7-oxononanoate synthase: D5366_06090.
3) 8-Amino-7-oxononanoate => 7,8-Diaminononanoate. S-Adenosyl-L-methionine + 8-Amino-7-oxononanoate <=> S-Adenosyl-4-methylthio-2-oxobutanoate + 7,8-Diaminononanoate (R03231, EC 2.6.1.62). Catalysed by adenosylmethionine---8-amino-7-oxononanoate aminotransferase: D5366_06095.
4) 7,8-Diaminononanoate => Dethiobiotin. ATP + 7,8-Diaminononanoate + CO2 <=> ADP + Orthophosphate + Dethiobiotin (R03182, EC 6.3.3.3). Catalysed by dethiobiotin synthetase: bioD (D5366_06075).
5) Dethiobiotin => Biotin. Dethiobiotin + Sulfur donor + 2 S-Adenosyl-L-methionine + 2 e- + 2 H+ <=> Biotin + 2 L-Methionine + 2 5'-Deoxyadenosine (R01078, EC 2.8.1.6). Catalysed by biotin synthase: bioB (D5366_02235).

Reaction sequence 4
1) IMP => N6-(1,2-Dicarboxyethyl)-AMP. GTP + IMP + L-Aspartate <=> GDP + Orthophosphate + N6-(1,2-Dicarboxyethyl)-AMP (R01135, EC 6.3.4.4). Catalysed by adenylosuccinate synthase: D5366_05270.
2) N6-(1,2-Dicarboxyethyl)-AMP => AMP. N6-(1,2-Dicarboxyethyl)-AMP <=> Fumarate + AMP (R01083, EC 4.3.2.2). Catalysed by adenylosuccinate lyase: D5366_10815.
3) AMP => ADP. ATP + AMP <=> 2 ADP (R00127, EC 2.7.4.3). Catalysed by adenylate kinase: D5366_01710.
4) ADP => ATP. ATP + NDP <=> ADP + Nucleoside triphosphate (R00331, EC 2.7.4.6). Catalysed by nucleoside-diphosphate kinase: D5366_06695.

Reaction sequence 5
1) Octanoyl-[acp] => [Lipoyl-carrier protein E2]-N6-octanoyl-L-lysine. Octanoyl-[acp] + Lipoyl-carrier protein E2 <=> [Lipoyl-carrier protein E2]-N6-octanoyl-L-lysine + Acyl-carrier protein (R12427, EC 2.3.1.181). Catalysed by lipoyl(octanoyl) transferase: lipB (D5366_00250).
2) [Lipoyl-carrier protein E2]-N6-octanoyl-L-lysine => Enzyme N6-(dihydrolipoyl)lysine. [Lipoyl-carrier protein E2]-N6-octanoyl-L-lysine + [Fe-S] cluster scaffold protein carrying a [4Fe-4S]2+ cluster + 2 S-Adenosyl-L-methionine + 2 Reduced [2Fe-2S] ferredoxin + 8 H+ <=> Enzyme N6-(dihydrolipoyl)lysine + [Fe-S] cluster scaffold protein + 2 Hydrogen sulfide + 4 Fe2+ + 2 L-Methionine + 2 5'-Deoxyadenosine + 2 Oxidized [2Fe-2S] ferredoxin (R12423, EC 2.8.1.8). Catalysed by lipoyl synthase: lipA (D5366_10770).
3) From the substrate of step 1: Octanoyl-[acp] => [Glycine cleavage system H]-N6-octanoyl-L-lysine. Octanoyl-[acp] + Glycine cleavage system H <=> [Glycine cleavage system H]-N6-octanoyl-L-lysine + Acyl-carrier protein (R12428, EC 2.3.1.181). Catalysed by lipoyl(octanoyl) transferase: lipB.
4) [Glycine cleavage system H]-N6-octanoyl-L-lysine => Dihydrolipoylprotein. [Glycine cleavage system H]-N6-octanoyl-L-lysine + [Fe-S] cluster scaffold protein carrying a [4Fe-4S]2+ cluster + 2 S-Adenosyl-L-methionine + 2 Reduced [2Fe-2S] ferredoxin + 8 H+ <=> Dihydrolipoylprotein + [Fe-S] cluster scaffold protein + 2 Hydrogen sulfide + 4 Fe2+ + 2 L-Methionine + 2 5'-Deoxyadenosine + 2 Oxidized [2Fe-2S] ferredoxin (R12424, EC 2.8.1.8). Catalysed by lipoyl synthase: lipA.

Reaction sequence 6
1) L-Glutamate => gamma-L-Glutamyl-L-cysteine. ATP + L-Glutamate + L-Cysteine <=> ADP + Orthophosphate + gamma-L-Glutamyl-L-cysteine (R00894, EC 6.3.2.2). Catalysed by glutamate---cysteine ligase: D5366_02905.
2) gamma-L-Glutamyl-L-cysteine => Glutathione. ATP + gamma-L-Glutamyl-L-cysteine + Glycine <=> ADP + Orthophosphate + Glutathione (R00497, EC 6.3.2.3). Catalysed by glutathione synthase: D5366_07875.

Reaction sequence 7 (genes listed for only part of it)
1) GTP => 2,5-Diamino-6-(5-phospho-D-ribosylamino)pyrimidin-4(3H)-one. GTP + 4 H2O <=> Formate + 2,5-Diamino-6-(5-phospho-D-ribosylamino)pyrimidin-4(3H)-one + 2 Orthophosphate (R00425, EC 3.5.4.25). Catalysed by 3,4-dihydroxy 2-butanone 4-phosphate synthase / GTP cyclohydrolase II: ribB (D5366_06270).
2) 2,5-Diamino-6-(5-phospho-D-ribosylamino)pyrimidin-4(3H)-one => 5-Amino-6-(5'-phosphoribosylamino)uracil. 2,5-Diamino-6-(5-phospho-D-ribosylamino)pyrimidin-4(3H)-one + H2O <=> 5-Amino-6-(5'-phosphoribosylamino)uracil + Ammonia (R03459, EC 3.5.4.26). Catalysed by diaminohydroxyphosphoribosylaminopyrimidine deaminase / 5-amino-6-(5-phosphoribosylamino)uracil reductase: ribD (D5366_06280).
3) 5-Amino-6-(5'-phosphoribosylamino)uracil => 5-Amino-6-(5'-phospho-D-ribitylamino)uracil. 5-Amino-6-(5'-phospho-D-ribitylamino)uracil + NADP+ <=> 5-Amino-6-(5'-phosphoribosylamino)uracil + NADPH + H+ (R03458, EC 1.1.1.193). Catalysed by diaminohydroxyphosphoribosylaminopyrimidine deaminase / 5-amino-6-(5-phosphoribosylamino)uracil reductase: ribD.
4) 5-Amino-6-(5'-phospho-D-ribitylamino)uracil => 5-Amino-6-(1-D-ribitylamino)uracil. Reaction R07280. No gene is listed for this step.
5) New starting compound: D-Ribulose 5-phosphate => L-3,4-Dihydroxybutan-2-one 4-phosphate. D-Ribulose 5-phosphate <=> L-3,4-Dihydroxybutan-2-one 4-phosphate + Formate (R07281, EC 4.1.99.12). Catalysed by 3,4-dihydroxy 2-butanone 4-phosphate synthase / GTP cyclohydrolase II: ribB.
6) 5-Amino-6-(1-D-ribitylamino)uracil + L-3,4-Dihydroxybutan-2-one 4-phosphate => 6,7-Dimethyl-8-(D-ribityl)lumazine. 5-Amino-6-(1-D-ribitylamino)uracil + L-3,4-Dihydroxybutan-2-one 4-phosphate <=> 6,7-Dimethyl-8-(D-ribityl)lumazine + 2 H2O + Orthophosphate (R04457, EC 2.5.1.78). Catalysed by 6,7-dimethyl-8-ribityllumazine synthase: D5366_06265.
7) 6,7-Dimethyl-8-(D-ribityl)lumazine => Riboflavin. 2 6,7-Dimethyl-8-(D-ribityl)lumazine <=> Riboflavin + 5-Amino-6-(1-D-ribitylamino)uracil (R00066, EC 2.5.1.9). Catalysed by riboflavin synthase: D5366_06275.
8) Riboflavin => FMN. ATP + Riboflavin <=> ADP + FMN (R00549, EC 2.7.1.26). Catalysed by riboflavin kinase / FMN adenylyltransferase: D5366_03210.
9) FMN => FAD. ATP + FMN <=> Diphosphate + FAD (R00161, EC 2.7.7.2). Catalysed by riboflavin kinase / FMN adenylyltransferase: D5366_03210.

Reaction sequence 8 (genes listed for only part of it)
1) L-Glutamate => L-Glutamyl-tRNA(Glu). tRNA(Glu) + L-Glutamate + ATP <=> L-Glutamyl-tRNA(Glu) + Diphosphate + AMP (R05578, EC 6.1.1.17). Catalysed by glutamyl-tRNA synthetase: D5366_07145, D5366_07345.
2) L-Glutamyl-tRNA(Glu) => (S)-4-Amino-5-oxopentanoate. Reaction R04109. No gene is listed for this step.
3) (S)-4-Amino-5-oxopentanoate => 5-Aminolevulinate. Reaction R02272. No gene is listed for this step.
4) 5-Aminolevulinate => Porphobilinogen. 2 5-Aminolevulinate <=> Porphobilinogen + 2 H2O (R00036, EC 4.2.1.24). Catalysed by porphobilinogen synthase: hemB (D5366_10865).
5) Porphobilinogen => Hydroxymethylbilane. 4 Porphobilinogen + H2O <=> Hydroxymethylbilane + 4 Ammonia (R00084, EC 2.5.1.61). Catalysed by hydroxymethylbilane synthase: D5366_07990.
6) Hydroxymethylbilane => Uroporphyrinogen III. Hydroxymethylbilane <=> Uroporphyrinogen III + H2O (R03165, EC 4.2.1.75). Catalysed by uroporphyrinogen-III synthase: D5366_07995.
7) Uroporphyrinogen III => Coproporphyrinogen III. Uroporphyrinogen III <=> Coproporphyrinogen III + 4 CO2 (R03197, EC 4.1.1.37). Catalysed by uroporphyrinogen decarboxylase: D5366_04895.
8) Coproporphyrinogen III => Protoporphyrinogen IX. Coproporphyrinogen III + Oxygen <=> Protoporphyrinogen IX + 2 CO2 + 2 H2O (R03220, EC 1.3.3.3). Catalysed by coproporphyrinogen III oxidase: D5366_08035.
9) Protoporphyrinogen IX => Protoporphyrin. Protoporphyrinogen IX + 3 Acceptor <=> Protoporphyrin + 3 Reduced acceptor (R12605, EC 1.3.99.-). Catalysed by protoporphyrinogen IX oxidase: hemJ (D5366_04885).
10) Protoporphyrin => Heme. Protoporphyrin + Fe2+ <=> Heme + 2 H+ (R00310, EC 4.98.1.1). Catalysed by protoporphyrin/coproporphyrin ferrochelatase: D5366_04750.

Reaction sequence 9
1) L-Glutamine => Carbamoyl phosphate. 2 ATP + L-Glutamine + HCO3- + H2O <=> 2 ADP + Orthophosphate + L-Glutamate + Carbamoyl phosphate (R00575, EC 6.3.5.5). Catalysed by carbamoyl-phosphate synthase large subunit: D5366_01215; carbamoyl-phosphate synthase small subunit: D5366_01210.
2) Carbamoyl phosphate => N-Carbamoyl-L-aspartate. Carbamoyl phosphate + L-Aspartate <=> Orthophosphate + N-Carbamoyl-L-aspartate (R01397, EC 2.1.3.2). Catalysed by aspartate carbamoyltransferase catalytic subunit: D5366_07340.
3) N-Carbamoyl-L-aspartate => (S)-Dihydroorotate. (S)-Dihydroorotate + H2O <=> N-Carbamoyl-L-aspartate (R01993, EC 3.5.2.3). Catalysed by dihydroorotase: D5366_02960, D5366_07335.
4) (S)-Dihydroorotate => Orotate. (S)-Dihydroorotate + Quinone <=> Orotate + Hydroquinone (R01868, EC 1.3.5.2). Catalysed by dihydroorotate dehydrogenase: D5366_08425.
5) Orotate + 5-Phospho-alpha-D-ribose 1-diphosphate => Orotidine 5'-phosphate. Orotidine 5'-phosphate + Diphosphate <=> Orotate + 5-Phospho-alpha-D-ribose 1-diphosphate (R01870, EC 2.4.2.10). Catalysed by orotate phosphoribosyltransferase: D5366_04995.
6) Orotidine 5'-phosphate => UMP. Orotidine 5'-phosphate <=> UMP + CO2 (R00965, EC 4.1.1.23). Catalysed by orotidine-5'-phosphate decarboxylase: D5366_10485.

Reaction sequence 10 (genes listed for only part of it)
1) L-Glutamyl-tRNA(Glu) => (S)-4-Amino-5-oxopentanoate. Reaction R04109. No gene is listed for this step.
2) (S)-4-Amino-5-oxopentanoate => 5-Aminolevulinate. Reaction R02272. No gene is listed for this step.
3) 5-Aminolevulinate => Porphobilinogen. Reaction R00036 (hemB), as in step 4 of reaction sequence 8.
4) Porphobilinogen => Hydroxymethylbilane. Reaction R00084 (D5366_07990), as in step 5 of reaction sequence 8.
5) Hydroxymethylbilane => Uroporphyrinogen III. Reaction R03165 (D5366_07995), as in step 6 of reaction sequence 8.
6) Uroporphyrinogen III => Precorrin 2. 2 S-Adenosyl-L-methionine + Uroporphyrinogen III <=> 2 S-Adenosyl-L-homocysteine + Precorrin 2 (R03194, EC 2.1.1.107). Catalysed by uroporphyrin-III C-methyltransferase / precorrin-2 dehydrogenase / sirohydrochlorin ferrochelatase: cobA (D5366_07440).
7) Precorrin 2 => Sirohydrochlorin. Precorrin 2 + NAD+ <=> Sirohydrochlorin + NADH + H+ (R03947, EC 1.3.1.76). Catalysed by uroporphyrin-III C-methyltransferase / precorrin-2 dehydrogenase / sirohydrochlorin ferrochelatase: cobA.
8) Sirohydrochlorin => Siroheme. Siroheme + 2 H+ <=> Fe2+ + Sirohydrochlorin (R02864, EC 4.99.1.4). Catalysed by uroporphyrin-III C-methyltransferase / precorrin-2 dehydrogenase / sirohydrochlorin ferrochelatase: cobA.

Reaction sequence 11 (genes listed for only part of it)
1) Sulfur-carrier protein => Adenylyl-[sulfur-carrier protein]. Reaction R07459. No gene is listed for this step.
2) Adenylyl-[sulfur-carrier protein] => Thiocarboxy-[sulfur-carrier protein]. Reaction R07461. No gene is listed for this step.
3) New starting compound: Glycine => Iminoglycine. Glycine + Oxygen <=> Iminoglycine + Hydrogen peroxide (R07463, EC 1.4.3.19). Catalysed by glycine oxidase: thiO (D5366_00050).
4) 1-Deoxy-D-xylulose 5-phosphate + Iminoglycine + Thiocarboxy-[sulfur-carrier protein] => 2-[(2R,5Z)-2-Carboxy-4-methylthiazol-5(2H)-ylidene]ethyl phosphate. 1-Deoxy-D-xylulose 5-phosphate + Iminoglycine + Thiocarboxy-[sulfur-carrier protein] <=> 2-[(2R,5Z)-2-Carboxy-4-methylthiazol-5(2H)-ylidene]ethyl phosphate + Sulfur-carrier protein + 2 H2O (R10247, EC 2.8.1.10). Catalysed by thiazole synthase: D5366_00060.
5) 2-[(2R,5Z)-2-Carboxy-4-methylthiazol-5(2H)-ylidene]ethyl phosphate => 2-(2-Carboxy-4-methylthiazol-5-yl)ethyl phosphate. Reaction R09977. No gene is listed for this step.
6) New starting compound: Aminoimidazole ribotide => 4-Amino-2-methyl-5-(phosphooxymethyl)pyrimidine. Aminoimidazole ribotide + S-Adenosyl-L-methionine <=> 4-Amino-2-methyl-5-(phosphooxymethyl)pyrimidine + 5'-Deoxyadenosine + L-Methionine + Formate + CO (R03472, EC 4.1.99.17). Catalysed by phosphomethylpyrimidine synthase: thiC (D5366_02730).
7) 4-Amino-2-methyl-5-(phosphooxymethyl)pyrimidine => 4-Amino-5-hydroxymethyl-2-methylpyrimidine diphosphate. ATP + 4-Amino-2-methyl-5-(phosphooxymethyl)pyrimidine <=> ADP + 4-Amino-5-hydroxymethyl-2-methylpyrimidine diphosphate (R04509, EC 2.7.4.7). Catalysed by hydroxymethylpyrimidine/phosphomethylpyrimidine kinase: thiD (D5366_02445).
8) 4-Amino-5-hydroxymethyl-2-methylpyrimidine diphosphate + 2-(2-Carboxy-4-methylthiazol-5-yl)ethyl phosphate => Thiamin monophosphate. 4-Amino-5-hydroxymethyl-2-methylpyrimidine diphosphate + 2-(2-Carboxy-4-methylthiazol-5-yl)ethyl phosphate <=> Thiamin monophosphate + Diphosphate + CO2 (R10712, EC 2.5.1.3). Catalysed by thiamine-phosphate pyrophosphorylase: D5366_00065, D5366_00770.
9) Thiamin monophosphate => Thiamin diphosphate. ATP + Thiamin monophosphate <=> ADP + Thiamin diphosphate (R00617, EC 2.7.4.16). Catalysed by thiamine-monophosphate kinase: thiL (D5366_11280).

Reaction sequence 12 (genes listed for only part of it)
1) Chorismate <=> 4-Hydroxybenzoate. Reaction R01302. No gene is listed for this step.
2) 4-Hydroxybenzoate + all-trans-Polyprenyl diphosphate => 4-Hydroxy-3-polyprenylbenzoate. all-trans-Polyprenyl diphosphate + 4-Hydroxybenzoate <=> 4-Hydroxy-3-polyprenylbenzoate + Diphosphate (R05000, EC 2.5.1.39). Catalysed by 4-hydroxybenzoate polyprenyltransferase: ubiA (D5366_02915).
3) 4-Hydroxy-3-polyprenylbenzoate => 2-Polyprenylphenol. Reaction R04985. No gene is listed for this step.
4) 2-Polyprenylphenol => 2-Polyprenyl-6-hydroxyphenol. Reaction R08768. No gene is listed for this step.
5) 2-Polyprenyl-6-hydroxyphenol => 2-Polyprenyl-6-methoxyphenol. 2-Polyprenyl-6-hydroxyphenol + S-Adenosyl-L-methionine <=> 2-Polyprenyl-6-methoxyphenol + S-Adenosyl-L-homocysteine (R08769, EC 2.1.1.222). Catalysed by 2-polyprenyl-6-hydroxyphenyl methylase / 3-demethylubiquinone-9 3-methyltransferase: ubiG (D5366_00205).
6) 2-Polyprenyl-6-methoxyphenol => 2-Methoxy-6-all-trans-polyprenyl-1,4-benzoquinol. 2-Polyprenyl-6-methoxyphenol + Oxygen <=> 2-Methoxy-6-all-trans-polyprenyl-1,4-benzoquinol + H2O (R12658, EC 1.14.13.-). Catalysed by 2-octaprenyl-6-methoxyphenol hydroxylase: D5366_06375.
7) 2-Methoxy-6-all-trans-polyprenyl-1,4-benzoquinol => 5-Methoxy-2-methyl-3-(all-trans-polyprenyl)benzene-1,4-diol. S-Adenosyl-L-methionine + 2-Methoxy-6-all-trans-polyprenyl-1,4-benzoquinol <=> S-Adenosyl-L-homocysteine + 5-Methoxy-2-methyl-3-(all-trans-polyprenyl)benzene-1,4-diol (R09737, EC 2.1.1.201). Catalysed by demethylmenaquinone methyltransferase / 2-methoxy-6-polyprenyl-1,4-benzoquinol methylase: D5366_11360.
8) 5-Methoxy-2-methyl-3-(all-trans-polyprenyl)benzene-1,4-diol => 3-Demethylubiquinol. Reaction R12067. No gene is listed for this step.
9) 3-Demethylubiquinol => Ubiquinol. S-Adenosyl-L-methionine + 3-Demethylubiquinol <=> S-Adenosyl-L-homocysteine + Ubiquinol (R12657, EC 2.1.1.64). Catalysed by 2-polyprenyl-6-hydroxyphenyl methylase / 3-demethylubiquinone-9 3-methyltransferase: ubiG.

Reaction sequence 13 (genes listed for only part of it)
1) D-Erythrose 4-phosphate <=> 4-Phospho-D-erythronate. Reaction R01825. No gene is listed for this step.
2) 4-Phospho-D-erythronate <=> 2-Oxo-3-hydroxy-4-phosphobutanoate. Reaction R04210. No gene is listed for this step.
3) 2-Oxo-3-hydroxy-4-phosphobutanoate <=> O-Phospho-4-hydroxy-L-threonine. O-Phospho-4-hydroxy-L-threonine + 2-Oxoglutarate <=> 2-Oxo-3-hydroxy-4-phosphobutanoate + L-Glutamate (R05085, EC 2.6.1.52). Catalysed by phosphoserine aminotransferase: D5366_05260.
4) O-Phospho-4-hydroxy-L-threonine => 2-Amino-3-oxo-4-phosphonooxybutyrate. O-Phospho-4-hydroxy-L-threonine + NAD+ <=> 2-Amino-3-oxo-4-phosphonooxybutyrate + NADH + H+ (R05681, EC 1.1.1.262). Catalysed by 4-hydroxythreonine-4-phosphate dehydrogenase: pdxA (D5366_10515).
5) 2-Amino-3-oxo-4-phosphonooxybutyrate => 3-Amino-2-oxopropyl phosphate. 2-Amino-3-oxo-4-phosphonooxybutyrate <=> 3-Amino-2-oxopropyl phosphate + CO2 (R07406, EC 1.1.1.262). Catalysed by 4-hydroxythreonine-4-phosphate dehydrogenase: pdxA.
6) 3-Amino-2-oxopropyl phosphate => Pyridoxine phosphate. 3-Amino-2-oxopropyl phosphate + 1-Deoxy-D-xylulose 5-phosphate <=> Pyridoxine phosphate + Orthophosphate + 2 H2O (R05838, EC 2.6.99.2). Catalysed by pyridoxine 5-phosphate synthase: D5366_10520.
7) Pyridoxine phosphate => Pyridoxal phosphate. Pyridoxine phosphate + Oxygen <=> Hydrogen peroxide + Pyridoxal phosphate (R00278, EC 1.4.3.5). Catalysed by pyridoxamine 5'-phosphate oxidase: pdxH (D5366_09555).

Reaction sequence 14 (genes listed for only part of it)
1) L-Aspartate => Iminoaspartate. L-Aspartate + Oxygen <=> Iminoaspartate + Hydrogen peroxide (R00481, EC 1.4.3.16). Catalysed by L-aspartate oxidase: D5366_04980.
2) Iminoaspartate => Quinolinate. Quinolinate + 2 H2O + Orthophosphate <=> Iminoaspartate + Glycerone phosphate (R04292, EC 2.5.1.72). Catalysed by quinolinate synthase: nadA (D5366_04975).
3) Quinolinate => Nicotinate D-ribonucleotide. Nicotinate D-ribonucleotide + Diphosphate + CO2 <=> Quinolinate + 5-Phospho-alpha-D-ribose 1-diphosphate (R03348, EC 2.4.2.19). Catalysed by nicotinate-nucleotide pyrophosphorylase (carboxylating): nadC (D5366_04985).
4) Nicotinate D-ribonucleotide => Deamino-NAD+. ATP + Nicotinate D-ribonucleotide <=> Diphosphate + Deamino-NAD+ (R03005, EC 2.7.7.18). Catalysed by nicotinate-nucleotide adenylyltransferase: D5366_04675.
5) Deamino-NAD+ => NAD+. Reaction R00189 or R00257. No gene is listed for this step.

Reaction sequence 15 (genes listed for only part of it)
1) Tetrahydrofolate => 5,10-Methylenetetrahydrofolate. 5,10-Methylenetetrahydrofolate + Glycine + H2O <=> Tetrahydrofolate + L-Serine (R00945, EC 2.1.2.1). Catalysed by glycine hydroxymethyltransferase: D5366_10875.
2) 5,10-Methylenetetrahydrofolate <=> 5,10-Methenyltetrahydrofolate. 5,10-Methylenetetrahydrofolate + NADP+ <=> 5,10-Methenyltetrahydrofolate + NADPH (R01220, EC 1.5.1.5). Catalysed by methylenetetrahydrofolate dehydrogenase (NADP+) / methenyltetrahydrofolate cyclohydrolase: folD (D5366_03390).
3) 5,10-Methenyltetrahydrofolate <=> 10-Formyltetrahydrofolate. 5,10-Methenyltetrahydrofolate + H2O <=> 10-Formyltetrahydrofolate + H+ (R01655, EC 3.5.4.9). Catalysed by methylenetetrahydrofolate dehydrogenase (NADP+) / methenyltetrahydrofolate cyclohydrolase: folD.
4) 10-Formyltetrahydrofolate => Tetrahydrofolate. Reaction R00943. No gene is listed for this step.

Further reactions
  Hydrogenobyrinate a,c diamide => Cob(II)yrinate a,c diamide. Hydrogenobyrinate a,c diamide + Cobalt ion + ATP + H2O <=> Cob(II)yrinate a,c diamide + Orthophosphate + ADP + H+ (R05227, EC 6.6.1.2). Catalysed by cobaltochelatase CobS: D5366_00270; cobaltochelatase CobT: D5366_00275.
  Demethylmenaquinol => Menaquinol. Demethylmenaquinol + S-Adenosyl-L-methionine <=> Menaquinol + S-Adenosyl-L-homocysteine (R09736, EC 2.1.1.163). Catalysed by demethylmenaquinone methyltransferase / 2-methoxy-6-polyprenyl-1,4-benzoquinol methylase: D5366_11360.
  N1-(5-Phospho-alpha-D-ribosyl)-5,6-dimethylbenzimidazole => alpha-Ribazole. N1-(5-Phospho-alpha-D-ribosyl)-5,6-dimethylbenzimidazole + H2O <=> alpha-Ribazole + Orthophosphate (R04594, EC 3.1.3.73). Catalysed by alpha-ribazole phosphatase: D5366_08415, D5366_09670.
  Coproporphyrin III => Fe-coproporphyrin III. Fe-coproporphyrin III + 2 H+ <=> Coproporphyrin III + Fe2+ (R11329, EC 4.99.1.9). Catalysed by protoporphyrin/coproporphyrin ferrochelatase: D5366_04750.
  Glycine => 5-Aminolevulinate. Succinyl-CoA + Glycine <=> 5-Aminolevulinate + CoA + CO2 (R00830, EC 2.3.1.37). Catalysed by 5-aminolevulinate synthase: hemA (D5366_02740).
  7,8-Dihydroneopterin => 6-(Hydroxymethyl)-7,8-dihydropterin. 7,8-Dihydroneopterin <=> Glycolaldehyde + 6-(Hydroxymethyl)-7,8-dihydropterin (R03504, EC 4.1.2.25). Catalysed by dihydroneopterin aldolase / 2-amino-4-hydroxy-6-hydroxymethyldihydropteridine diphosphokinase: folK (D5366_07555).
  6-(Hydroxymethyl)-7,8-dihydropterin => Dihydropteroate. 6-(Hydroxymethyl)-7,8-dihydropterin + 4-Aminobenzoate <=> Dihydropteroate + H2O (R03066, EC 2.5.1.15). Catalysed by dihydropteroate synthase: folP (D5366_07550).
  6-Hydroxymethyl-7,8-dihydropterin diphosphate => Dihydropteroate. 6-Hydroxymethyl-7,8-dihydropterin diphosphate + 4-Aminobenzoate <=> Diphosphate + Dihydropteroate (R03067, EC 2.5.1.15). Catalysed by dihydropteroate synthase: folP.
  Dihydropteroate => Dihydrofolate. ATP + Dihydropteroate + L-Glutamate <=> ADP + Orthophosphate + Dihydrofolate (R02237, EC 6.3.2.12, 6.3.2.17). Catalysed by dihydrofolate synthase / folylpolyglutamate synthase: D5366_03555.
  D-Glucose 1-phosphate => UDP-glucose. UTP + D-Glucose 1-phosphate <=> Diphosphate + UDP-glucose (R00289, EC 2.7.7.9). Catalysed by UTP--glucose-1-phosphate uridylyltransferase: galU (D5366_00235).
  UDP-glucose => UDP-glucuronate. UDP-glucose + H2O + 2 NAD+ <=> UDP-glucuronate + 2 NADH + 2 H+ (R00286, EC 1.1.1.22). Catalysed by UDPglucose 6-dehydrogenase: D5366_04205.
  L-Gulonate => L-Gulono-1,4-lactone. L-Gulono-1,4-lactone + H2O <=> L-Gulonate (R02933, EC 3.1.1.17). Catalysed by gluconolactonase: D5366_09810.
  D-4'-Phosphopantothenate => (R)-4'-Phosphopantothenoyl-L-cysteine. CTP + D-4'-Phosphopantothenate + L-Cysteine <=> CMP + Diphosphate + (R)-4'-Phosphopantothenoyl-L-cysteine (R04231, EC 6.3.2.5). Catalysed by phosphopantothenoylcysteine decarboxylase / phosphopantothenate---cysteine ligase: coaBC (D5366_11355).
  (R)-4'-Phosphopantothenoyl-L-cysteine => Pantetheine 4'-phosphate. (R)-4'-Phosphopantothenoyl-L-cysteine <=> Pantetheine 4'-phosphate + CO2 (R03269, EC 4.1.1.36). Catalysed by phosphopantothenoylcysteine decarboxylase / phosphopantothenate---cysteine ligase: coaBC.
  Pantetheine 4'-phosphate => Dephospho-CoA. ATP + Pantetheine 4'-phosphate <=> Diphosphate + Dephospho-CoA (R03035, EC 2.7.7.3). Catalysed by pantetheine-phosphate adenylyltransferase: coaD (D5366_05520).
  L-Valine <=> 3-Methyl-2-oxobutanoic acid. L-Valine + 2-Oxoglutarate <=> 3-Methyl-2-oxobutanoic acid + L-Glutamate (R01214, EC 2.6.1.42). Catalysed by branched-chain amino acid aminotransferase: D5366_06885, D5366_08470.
  Pantothenate => D-4'-Phosphopantothenate. ATP + Pantothenate <=> ADP + D-4'-Phosphopantothenate (R03018, EC 2.7.1.33). Catalysed by type III pantothenate kinase: D5366_00430.
  Adenylated molybdopterin => Molybdoenzyme molybdenum cofactor. Adenylated molybdopterin + Molybdate <=> Molybdoenzyme molybdenum cofactor + AMP + H2O (R09735, EC 2.10.1.1). Catalysed by molybdopterin molybdotransferase: D5366_06895.
  3-Aminopropanal => beta-Alanine. 3-Aminopropanal + NAD+ + H2O <=> beta-Alanine + NADH + H+ (R00904, EC 1.2.1.3). Catalysed by aldehyde dehydrogenase (NAD+): D5366_10180.
  8-Amino-7-(carboxyamino)nonanoate => Dethiobiotin. 8-Amino-7-(carboxyamino)nonanoate + ATP <=> Dethiobiotin + ADP + Orthophosphate (R12934, EC 6.3.3.3). Catalysed by dethiobiotin synthetase: bioD.
  Heme => Heme O. Heme + H2O + trans,trans-Farnesyl diphosphate <=> Heme O + Diphosphate (R07411, EC 2.5.1.141). Catalysed by heme o synthase: D5366_07895.
  GTP => 7,8-Dihydroneopterin 3'-triphosphate. GTP + H2O <=> 7,8-Dihydroneopterin 3'-triphosphate + Formate (R00424, EC 3.5.4.16). Catalysed by GTP cyclohydrolase IA: folE (D5366_07560).
  7,8-Dihydroneopterin 3'-triphosphate => 6-Pyruvoyltetrahydropterin. 7,8-Dihydroneopterin 3'-triphosphate <=> 6-Pyruvoyltetrahydropterin + Triphosphate (R04286, EC 4.2.3.12). Catalysed by 6-pyruvoyltetrahydropterin/6-carboxytetrahydropterin synthase: D5366_07565.
  4-Methyl-5-(2-phosphooxyethyl)thiazole + 4-Amino-5-hydroxymethyl-2-methylpyrimidine diphosphate => Thiamin monophosphate. 4-Amino-5-hydroxymethyl-2-methylpyrimidine diphosphate + 4-Methyl-5-(2-phosphooxyethyl)thiazole <=> Diphosphate + Thiamin monophosphate (R03223, EC 2.5.1.3). Catalysed by thiamine-phosphate pyrophosphorylase: D5366_00065, D5366_00770.
  NAD+ => NADP+. ATP + NAD+ <=> ADP + NADP+ (R00104, EC 2.7.1.23). Catalysed by NAD+ kinase: D5366_03935.
  Tetrahydrofolate <=> THF-L-glutamate. ATP + Tetrahydrofolate + L-Glutamate <=> ADP + Orthophosphate + THF-L-glutamate (R00942, EC 6.3.2.17). Catalysed by dihydrofolate synthase / folylpolyglutamate synthase: D5366_03555.
  UDP-glucuronate <=> UDP-D-galacturonate (R01385, EC 5.1.3.6). Catalysed by UDP-glucuronate 4-epimerase: D5366_04640.
  4-Amino-5-hydroxymethyl-2-methylpyrimidine => 4-Amino-2-methyl-5-(phosphooxymethyl)pyrimidine. ATP + 4-Amino-5-hydroxymethyl-2-methylpyrimidine <=> ADP + 4-Amino-2-methyl-5-(phosphooxymethyl)pyrimidine (R03471, EC 2.7.1.49). Catalysed by hydroxymethylpyrimidine/phosphomethylpyrimidine kinase: thiD.
  Enzyme N6-(dihydrolipoyl)lysine <=> Enzyme N6-(lipoyl)lysine. Enzyme N6-(dihydrolipoyl)lysine + NAD+ <=> Enzyme N6-(lipoyl)lysine + NADH + H+ (R07618, EC 1.8.1.4). Catalysed by dihydrolipoyl dehydrogenase: lpdA (D5366_10765).
  L-Methionine => S-Adenosyl-L-methionine. Orthophosphate + Diphosphate + S-Adenosyl-L-methionine <=> ATP + L-Methionine + H2O (R00177, EC 2.5.1.6). Catalysed by S-adenosylmethionine synthetase: D5366_04700.
  Nicotinamide => Nicotinate. Nicotinamide + H2O <=> Nicotinate + Ammonia (R01268, EC 3.5.1.19). Catalysed by nicotinamidase/pyrazinamidase: D5366_01385.
  Nicotinate => Nicotinate D-ribonucleotide. Nicotinate D-ribonucleotide + Diphosphate + ADP + Orthophosphate <=> Nicotinate + 5-Phospho-alpha-D-ribose 1-diphosphate + ATP + H2O + H+ (R01724, EC 6.3.4.21). Catalysed by nicotinate phosphoribosyltransferase: D5366_08190.
  L-Cysteine => [Enzyme]-S-sulfanylcysteine. [Enzyme]-cysteine + L-Cysteine <=> [Enzyme]-S-sulfanylcysteine + L-Alanine (R07460, EC 2.8.1.7). Catalysed by cysteine desulfurase: D5366_07050, D5366_07055.
  THF-polyglutamate <=> THF-polyglutamate. ATP + THF-polyglutamate(n) + L-Glutamate <=> ADP + Orthophosphate + THF-polyglutamate(n+1) (R04241, EC 6.3.2.17). Catalysed by dihydrofolate synthase / folylpolyglutamate synthase: D5366_03555.

Name of this pathway: Biosynthesis of cofactors - Neokomagataea tanensis
KEGG pathway ntn01240
Class: Pathway map

Modules complete in this genome
  Adenine ribonucleotide biosynthesis, IMP => ADP,ATP (M00049)
  Pyrimidine ribonucleotide biosynthesis, UMP => UDP/UTP,CDP/CTP (M00052)
  Glutathione biosynthesis, glutamate => glutathione (M00118)
  Biotin biosynthesis, pimeloyl-ACP/CoA => biotin (M00123)
  Pimeloyl-ACP biosynthesis, BioC-BioH pathway, malonyl-ACP => pimeloyl-ACP (M00572)
  Lipoic acid biosynthesis, plants and bacteria, octanoyl-ACP => dihydrolipoyl-E2/H (M00881)
